One subsystem of Lactobacillus floricola DSM 23037 = JCM 16512 (Tjmoutinho/Lactobacillus), a genome-scale metabolic model of Holzapfeliella floricola DSM 23037 = JCM 16512: 12 reactions and 9 genes.
The model file names no subsystems; reactions are grouped by the subsystem or pathway that their identifiers have in BiGG, VMH, KEGG or MetaCyc, so a group may be only a fragment of its pathway.

- H2O + 5-Methylthioadenosine ⇌ Adenine + 5-Methylthio-D-ribose in the cytosol. Methylthioadenosine methylthioribohydrolase (EC 3.2.2.16, 3.2.2.9), encoded by 1423744_._4_._peg_._729 and 1423744_._4_._peg_._729.
- H2O + S-Adenosyl-homocysteine ⇌ Adenine + S-Ribosylhomocysteine in the cytosol. S-Adenosyl-L-homocysteine homocysteinylribohydrolase (EC 3.2.2.9), encoded by 1423744_._4_._peg_._729 and 1423744_._4_._peg_._729.
- H2S2O3 + O-Acetyl-L-homoserine + trdrd → Acetate + H+ + Sulfite + Homocysteine + trdox in the cytosol. O-acetyl-L-homoserine acetate-lyase (L-homocysteine forming), encoded by 1423744_._4_._peg_._1230.
- L-Cysteine + O-Acetyl-L-homoserine ⇌ Acetate + H+ + Cystathionine in the cytosol. O-Acetyl-L-homoserine succinate-lyase (adding cysteine) (EC 2.5.1.48), encoded by 1423744_._4_._peg_._1229.
- S-Adenosyl-L-methionine + Homocysteine → S-Adenosyl-homocysteine + L-Methionine + H+ in the cytosol. S-Adenosyl-L-methionine:L-homocysteine S-methyltransferase (EC 2.1.1.10), encoded by 1423744_._4_._peg_._570.
- H2O + ATP + L-Methionine → Phosphate + PPi + S-Adenosyl-L-methionine + H+ in the cytosol. ATP:L-methionine S-adenosyltransferase (EC 2.5.1.6), encoded by 1423744_._4_._peg_._1069.
- H2O + L-Cysteine → NH3 + Pyruvate + H+ + H2S in the cytosol. L-Cysteine hydrogen-sulfide-lyase (deaminating; pyruvate-forming) (EC 4.1.99.1, 4.4.1.1, 4.4.1.28), encoded by 1423744_._4_._peg_._1228.
- H2S + O-Succinyl-L-homoserine → Succinate + Homocysteine in the cytosol. O4-succinyl-L-homoserine:hydrogen sulfide S-(3-amino-3-carboxypropyl)transferase (EC 2.5.1.-, 2.5.1.48), encoded by 1423744_._4_._peg_._1230.
- H2S + O-Acetyl-L-homoserine → Acetate + Homocysteine in the cytosol. O-acetyl-L-homoserine:hydrogen sulfide S-(3-amino-3-carboxypropyl)transferase (EC 2.5.1.49, 4.2.99.10), encoded by 1423744_._4_._peg_._1230.
- NAD + 3-Mercaptolactate ⇌ NADH + H+ + Mercaptopyruvate in the cytosol. 3-Mercaptolactate:NAD+ oxidoreductase (EC 1.1.1.27), encoded by 1423744_._4_._peg_._419 or 1423744_._4_._peg_._517.
- Succinyl-CoA + L-Homoserine → CoA + O-Succinyl-L-homoserine in the cytosol. Succinyl-CoA:L-homoserine O-succinyltransferase (EC 2.3.1.46), encoded by 1423744_._4_._peg_._1231.
- H2O + O-Succinyl-L-homoserine → NH3 + Succinate + H+ + 2-Oxobutyrate in the cytosol. O-Succinyl-L-homoserine succinate-lyase (deaminating; 2-oxobutanoate-forming) (EC 2.5.1.48, 4.3.1.-), encoded by 1423744_._4_._peg_._1229.

Genes: 1423744_._4_._peg_._729, 1423744_._4_._peg_._570, 1423744_._4_._peg_._1230, 1423744_._4_._peg_._1228, 1423744_._4_._peg_._1069, 1423744_._4_._peg_._1229, 1423744_._4_._peg_._419, 1423744_._4_._peg_._517, 1423744_._4_._peg_._1231

Subsystem: Cysteine and methionine metabolism